One subsystem of Lactobacillus paracasei COM0101 (Tjmoutinho/Lactobacillus), a genome-scale metabolic model of Lacticaseibacillus paracasei COM0101: 8 reactions and 12 genes.
The model file names no subsystems; reactions are grouped by the subsystem or pathway that their identifiers have in BiGG, VMH, KEGG or MetaCyc, so a group may be only a fragment of its pathway.

1. rxn02313, EC 1.1.1.-
   NADPH + H+ + L-Sorbose 1P <=> NADP + Sorbitol 6-phosphate  (cytosol)
   Genes: 1226299_._3_._peg_._1047

2. D-sorbitol-6-phosphate:NAD 2-oxidoreductase, EC 1.1.1.140
   NAD + Sorbitol 6-phosphate <=> NADH + H+ + D-fructose-6-phosphate  (cytosol)
   Genes: 1226299_._3_._peg_._1058 or 1226299_._3_._peg_._1058

3. ATP:6-deoxy-L-galactose 1-phosphotransferase, EC 2.7.1.52
   ATP + L-Fucose <=> ADP + H+ + L-Fucose 1-phosphate  (cytosol)
   Genes: 1226299_._3_._peg_._2618

4. ATP:D-fructose 1-phosphotransferase, EC 2.7.1.3
   ATP + D-Fructose <=> ADP + H+ + D-fructose-1-phosphate  (cytosol)
   Genes: 1226299_._3_._peg_._2174

5. ATP:D-fructose-1-phosphate 6-phosphotransferase, EC 2.7.1.56
   ATP + D-fructose-1-phosphate <=> ADP + H+ + D-fructose-1,6-bisphosphate  (cytosol)
   Genes: ((1226299_._3_._peg_._1814 or 1226299_._3_._peg_._1967) and 1226299_._3_._peg_._2618) or 1226299_._3_._peg_._1980

6. D-Fructose 1-phosphate D-glyceraldehyde-3-phosphate-lyase, EC 4.1.2.13
   D-fructose-1-phosphate <=> Glycerone-phosphate + D-Glyceraldehyde  (cytosol)
   Genes: 1226299_._3_._peg_._1255 or 1226299_._3_._peg_._533

7. L-Rhamnulose-1-phosphate lactaldehyde-lyase, EC 4.1.2.19
   L-Rhamnulose 1-phosphate <=> Glycerone-phosphate + L-Lactaldehyde  (cytosol)
   Genes: 1226299_._3_._peg_._1618 or 1226299_._3_._peg_._813

8. D-Mannose 6-phosphate 1,6-phosphomutase, EC 5.4.2.8
   D-mannose-6-phosphate <=> D-Mannose1-phosphate  (cytosol)
   Genes: 1226299_._3_._peg_._2355

Subsystem: Fructose and mannose metabolism